Glycolysis / Gluconeogenesis in Faucicola osloensis
Subsystem of 34062.31 (emmamglass/PATHGENN), a genome-scale metabolic model of Faucicola osloensis. It holds 18 reactions and 32 genes.
The model file names no subsystems; reactions are grouped by the subsystem or pathway that their identifiers have in BiGG, VMH, KEGG or MetaCyc, so a group may be only a fragment of its pathway.
The model names genes by KEGG entries, such as mos:AXE82_01010. These are probably homologs, not this organism's own genes.

1. 1,6-Diphosphofructose aldolase, EC 4.1.2.13
   1,6-di-O-phosphonato-beta-D-fructofuranose <-> Glycerone-phosphate + Glyceraldehyde3-phosphate  (cytosol)
   Genes: mos:AXE82_01010

2. 3-phosphoglyceraldehyde dehydrogenase, EC 1.2.1.12, 1.2.1.59
   NAD + Phosphate + Glyceraldehyde3-phosphate <-> NADH + H+ + 1,3-Bisphospho-D-glycerate  (cytosol)
   Genes: par:Psyc_1610 or mos:AXE82_02715

3. 3-PGK, EC 2.7.2.3
   3-Phosphoglycerate + ATP <-> 1,3-Bisphospho-D-glycerate + ADP  (cytosol)
   Genes: dsd:GD606_04755 or mos:AXE82_01000

4. Enzyme N6-(Dihydrolipoyl)Lysine:Nad+ Oxidoreductase; Dihydrolipoyl Dehydrogenase, EC 1.8.1.4
   Dihydrolipoamide-E + NAD <-> Enzyme N6-(lipoyl)lysine + NADH + H+  (cytosol)
   Genes: hgi:ABY42_14755

5. Phosphoglucomutase, EC 5.4.2.2, 5.4.2.5
   Glucose-1-phosphate <-> D-glucose-6-phosphate  (cytosol)
   Genes: mos:AXE82_09875 or scou:SCORR_v1c07590

6. Glucose-6-Phosphate Isomerase, EC 5.1.3.15, 5.3.1.9
   D-glucose-6-phosphate <-> beta-D-Glucose 6-phosphate  (cytosol)
   Genes: srh:BAY15_0072 or psuw:WQ53_08320

7. ALCOHOL-DEHYDROG-RXN, EC 1.1.1.1, 1.1.1.71
   Ethanol + NAD <-> NADH + H+ + Acetaldehyde  (cytosol)
   Genes: bul:BW21_1944 or mos:AXE82_08300 or ads:FPL17_06590 or ntn:D5366_07865 or mos:AXE82_00065 or cuu:BKK79_15640 or reh:H16_B1699 or scl:sce0475 or pspg:AK823_09560

8. Aldehyde Dehydrogenase, Putative / Antiquitin, Putative, EC 1.2.1.3, 1.2.1.4, 1.2.1.5
   H2O + NADP + Acetaldehyde <-> NADPH + Acetate + 2 H+  (cytosol)
   Genes: mos:AXE82_00045

9. Acetyl-Coa Synthetase, EC 6.2.1.1
   ATP + CoA + Acetate -> PPi + AMP + Acetyl-CoA + H+  (cytosol)
   Genes: mos:AXE82_08305

10. DIHYDLIPACETRANS-RXN, EC 2.3.1.12
   Acetyl-CoA + Dihydrolipoamide <-> CoA + S-Acetyldihydrolipoamide  (cytosol)
   Genes: mos:AXE82_01385

11. 2-(alpha-Hydroxyethyl)thiamine diphosphate:lipoamide, EC 1.2.4.1
   Lipoamide + 2-Hydroxyethyl-ThPP <-> TPP + S-Acetyldihydrolipoamide  (cytosol)
   Genes: mos:AXE82_01380

12. pyruvate dehydrogenase E1 component alpha subunit, EC 1.2.4.1, 2.2.1.6, 4.1.1.1
   Pyruvate + TPP + H+ -> 2-Hydroxyethyl-ThPP + CO2  (cytosol)
   Genes: mos:AXE82_01380 or mos:AXE82_00745 or mos:AXE82_00740

13. Aldehyde Dehydrogenase, Putative (Aldh), EC 1.2.1.3, 1.2.1.5
   H2O + NAD + Acetaldehyde <-> NADH + Acetate + 2 H+  (cytosol)
   Genes: bxe:Bxe_A0172 or sld:T261_0279

14. 2-Phospho-D-glycerate 2,3-phosphomutase, EC 5.4.2.1, 5.4.2.11, 5.4.2.12
   3-Phosphoglycerate <-> 2-Phospho-D-glycerate  (cytosol)
   Genes: saca:FFV09_18875 or mos:AXE82_02285

15. 14-3-2-protein, EC 4.2.1.11
   2-Phospho-D-glycerate <-> H2O + Phosphoenolpyruvate  (cytosol)
   Genes: mos:AXE82_08885

16. Gtp:Oxaloacetate Carboxy-Lyase (Adding Gtp;Phosphoenolpyruvate-Forming), EC 4.1.1.32
   Oxaloacetate + GTP <-> CO2 + GDP + Phosphoenolpyruvate  (cytosol)
   Genes: tbz:BK011_03200

17. D-fructose 1,6-diphosphatase, EC 3.1.3.11
   H2O + 1,6-di-O-phosphonato-beta-D-fructofuranose <-> Phosphate + 6-O-phosphonato-beta-D-fructofuranose  (cytosol)
   Genes: mos:AXE82_00555

18. Itp:Oxaloacetate Carboxy-Lyase (Adding Itp; Phosphoenolpyruvate-Forming), EC 4.1.1.32
   Oxaloacetate + ITP -> CO2 + Phosphoenolpyruvate + IDP  (cytosol)
   Genes: tbz:BK011_03200